Cardiolipin Biosynthesis CL(i-13:0/a-25:0/i-18:0/i-19:0)[rac] (PW378624)

Organism: Homo sapiens
Category: Metabolic

Description
Cardiolipin (CL) is an important component of the inner mitochondrial membrane where it constitutes about 20% of the total lipid composition. It is essential for the optimal function of numerous enzymes that are involved in mitochondrial energy metabolism (Wikipedia). Cardiolipin biosynthesis occurs mainly in the mitochondria, but there also exists an alternative synthesis route for CDP-diacylglycerol that takes place in the endoplasmic reticulum. This second route may supplement this pathway. All membrane-localized enzymes are coloured dark green in the image. First, dihydroxyacetone phosphate (or glycerone phosphate) from glycolysis is used by the cytosolic enzyme glycerol-3-phosphate dehydrogenase [NAD(+)] to synthesize sn-glycerol 3-phosphate. Second, the mitochondrial outer membrane enzyme glycerol-3-phosphate acyltransferase esterifies an acyl-group to the sn-1 position of sn-glycerol 3-phosphate to form 1-acyl-sn-glycerol 3-phosphate (lysophosphatidic acid or LPA). Third, the enzyme 1-acyl-sn-glycerol-3-phosphate acyltransferase converts LPA into phosphatidic acid (PA or 1,2-diacyl-sn-glycerol 3-phosphate) by esterifying an acyl-group to the sn-2 position of the glycerol backbone. PA is then transferred to the inner mitochondrial membrane to continue cardiolipin synthesis. Fourth, magnesium-dependent phosphatidate cytidylyltransferase catalyzes the conversion of PA into CDP-diacylglycerol. Fifth, CDP-diacylglycerol--glycerol-3-phosphate 3-phosphatidyltransferase synthesizes phosphatidylglycerophosphate (PGP). Sixth, phosphatidylglycerophosphatase and protein-tyrosine phosphatase dephosphorylates PGP to form phosphatidylglycerol (PG). Last, cardiolipin synthase catalyzes the synthesis of cardiolipin by transferring a phosphatidyl group from a second CDP-diacylglycerol to PG. It requires a divalent metal cation cofactor.

Reactions among these elements
1. Dihydroxyacetone phosphate + NADH => Glycerol 3-phosphate + NAD; catalyst: Glycerol-3-phosphate dehydrogenase [NAD(+)], cytoplasmic (GPD1)
2. Isotridecanoyl-CoA + Glycerol 3-phosphate => Coenzyme A + LysoPA(i-13:0/0:0); catalyst: Glycerol-3-phosphate acyltransferase (GPAM)
3. LysoPA(i-13:0/0:0) + Anteisopentacosanoyl-CoA => PA(i-13:0/a-25:0) + Coenzyme A; catalyst: 1-Acyl-sn-glycerol-3-phosphate acyltransferase epsilon (AGPAT5)
4. Cytidine triphosphate + PA(i-13:0/a-25:0) => Pyrophosphate + CDP-DG(i-13:0/a-25:0); catalyst: Phosphatidate cytidylyltransferase 2 (CDS2)
5. CDP-DG(i-13:0/a-25:0) + Glycerol 3-phosphate => PGP(i-13:0/a-25:0) + Cytidine monophosphate; catalyst: CDP-diacylglycerol--glycerol-3-phosphate 3-phosphatidyltransferase, mitochondrial (PGS1)

Proteins
Glycerol-3-phosphate dehydrogenase [NAD(+)], cytoplasmic (GPD1, P21695); 1-Acyl-sn-glycerol-3-phosphate acyltransferase epsilon (AGPAT5, Q9NUQ2); Phosphatidate cytidylyltransferase 2 (CDS2, O95674); CDP-diacylglycerol--glycerol-3-phosphate 3-phosphatidyltransferase, mitochondrial (PGS1, Q32NB8); Phosphatidylglycerophosphatase and protein-tyrosine phosphatase 1 (PTPMT1, Q8WUK0); Cardiolipin synthase (CRLS1, Q9UJA2); Glycerol-3-phosphate acyltransferase

Genes in the diagram
GPAM

Metabolites
Anteisopentacosanoyl-CoA; CDP-DG(i-13:0/a-25:0); CDP-DG(i-18:0/i-19:0); Coenzyme A; Cytidine monophosphate; Cytidine triphosphate; Dihydroxyacetone phosphate; Glycerol 3-phosphate; Hydrogen Ion; Isotridecanoyl-CoA; LysoPA(i-13:0/0:0); NAD; NADH; PA(i-13:0/a-25:0); PG(16:0/16:0); PGP(i-13:0/a-25:0); Phosphate; Pyrophosphate; Water

References
PMID 16678169, PMID 21173190, PMID 22409430, PMID 16460752